Sphingolipid metabolism - Pectobacterium atrosepticum 21A
KEGG pathway pato00600
Organism: Pectobacterium atrosepticum 21A (Prokaryotes > Bacteria > Enterobacteria > Pectobacterium)
The steps and any description are KEGG's general ones. This genome's genes are matched to them by orthology.
Class: Metabolism > Lipid metabolism

Reactions
  Digalactosylceramide => Galactosylceramide. Digalactosylceramide + H2O <=> Galactosylceramide + D-Galactose (R04019, EC 3.2.1.22). Catalysed by alpha-galactosidase: rafA (GZ59_06610).
  Lactosylceramide => Glucosylceramide. Lactosylceramide + H2O <=> Glucosylceramide + D-Galactose (R03355, EC 3.2.1.23). Catalysed by beta-galactosidase: GZ59_15280.
  alpha-D-Galactosyl-(1->4)-beta-D-galactosyl-(1->4)-beta-D-glucosyl-(1<->1)-ceramide => Lactosylceramide. alpha-D-Galactosyl-(1->4)-beta-D-galactosyl-(1->4)-beta-D-glucosyl-(1<->1)-ceramide + H2O <=> D-Galactose + Lactosylceramide (R03618, EC 3.2.1.22). Catalysed by alpha-galactosidase: rafA.
